AGORA2 Streptococcus pneumoniae GA13224: Glutathione metabolism
Organism: Streptococcus pneumoniae GA13224
5 reactions and 3 genes.

reaction | equation | compartment | EC | gene rule | PMID
AMPTASECG: Alanyl Aminopeptidase (Cys-Gly) | L-cysteinylglycine + Water → L-cysteine + Glycine | cytosol | 3.4.11.1, 3.4.11.2, 3.4.11.23, 3.4.13.-, 3.4.13.18 | CN61_RS08985 or CN61_RS04165 | -
GLUCYS: Gamma-Glutamylcysteine Synthetase | ATP + L-cysteine + L-glutamate → ADP + gamma-L-Glutamyl-L-cysteine + proton + hydrogenphosphate | cytosol | 6.3.2.2 | - | -
GTHS: Glutathione Synthetase | ATP + gamma-L-Glutamyl-L-cysteine + Glycine → ADP + Reduced glutathione + proton + hydrogenphosphate | cytosol | 6.3.2.3 | - | -
GTHRD: glutathione disulfide reductase | 2 Reduced glutathione + Nicotinamide adenine dinucleotide phosphate ⇌ Oxidized glutathione + proton + Nicotinamide adenine dinucleotide phosphate - reduced | cytosol | 1.8.1.7 | CN61_RS07245 | -
GGTA: Gamma-glutamyltransferase | L-cysteinylglycine + L-glutamate → Reduced glutathione + Water | cytosol | 2.3.2.2 | - | -

Genes: CN61_RS08985, CN61_RS04165, CN61_RS07245